# Sphingolipid metabolism - Xanthomonas oryzae pv. oryzae MAFF 311018
KEGG pathway xom00600
Organism: Xanthomonas oryzae pv. oryzae MAFF 311018 (Prokaryotes > Bacteria > other Gammaproteobacteria > Xanthomonas)
Genes are placed on KEGG's reference pathway by orthology. The organism may not use every step.
Class: Metabolism > Lipid metabolism

Reactions
Lactosylceramide => Glucosylceramide. Lactosylceramide + H2O <=> Glucosylceramide + D-Galactose (R03355, EC 3.2.1.23). Catalysed by beta-galactosidase: XOO3703, XOO1733.
Gangliotriaosylceramide-II3 sulfate => Lactosylceramide sulfate. Gangliotriaosylceramide-II3 sulfate + H2O <=> Lactosylceramide sulfate + N-Acetyl-D-galactosamine (R12963, EC 3.2.1.52). Catalysed by hexosaminidase: XOO1684.
Globoside => alpha-D-Galactosyl-(1->4)-beta-D-galactosyl-(1->4)-beta-D-glucosyl-(1<->1)-ceramide. alpha-D-Galactosyl-(1->4)-beta-D-galactosyl-(1->4)-beta-D-glucosyl-(1<->1)-ceramide + N-Acetyl-D-galactosamine <=> Globoside + H2O (R04184, EC 3.2.1.52). Catalysed by hexosaminidase: XOO1684.
N-Acetyl-D-galactosaminyl-(N-acetylneuraminyl)-D-galactosyl-D-glucosylceramide => GM3. N-Acetyl-D-galactosaminyl-(N-acetylneuraminyl)-D-galactosyl-D-glucosylceramide + H2O <=> GM3 + N-Acetyl-D-galactosamine (R04586, EC 3.2.1.52). Catalysed by hexosaminidase: XOO1684.
GA2 => Lactosylceramide. GA2 + H2O <=> Lactosylceramide + N-Acetyl-D-galactosamine (R03492, EC 3.2.1.52). Catalysed by hexosaminidase: XOO1684.
